A KEGG organism pathway
Organism: Moritella sp. 24 (Prokaryotes > Bacteria > other Gammaproteobacteria > Alteromonadales)
Derived from the reference map by orthology, which does not show that the pathway is active here.
Only part of this genome's gene assignments is listed here.

Reactions:
2-Dehydro-3-deoxy-D-arabino-heptonate 7-phosphate => 3-Dehydroquinate. 2-Dehydro-3-deoxy-D-arabino-heptonate 7-phosphate <=> 3-Dehydroquinate + Orthophosphate (R03083, EC 4.2.3.4). Catalysed by 3-dehydroquinate synthase: aroB (HWV00_19225).

Name of this pathway: Phenylalanine, tyrosine and tryptophan biosynthesis - Moritella sp. 24
KEGG pathway mori00400
Class: Metabolism > Amino acid metabolism
